Cardiolipin Biosynthesis CL(22:5(4Z,7Z,10Z,13Z,16Z)/20:2(11Z,14Z)/14:0/18:0) (SMP0247356)

Organism: Homo sapiens
Category: Metabolite Pathway / Metabolic

Summary:
Cardiolipin (CL) is an important component of the inner mitochondrial membrane where it constitutes about 20% of the total lipid composition. It is essential for the optimal function of numerous enzymes that are involved in mitochondrial energy metabolism (Wikipedia). Cardiolipin biosynthesis occurs mainly in the mitochondria, but there also exists an alternative synthesis route for CDP-diacylglycerol that takes place in the endoplasmic reticulum. This second route may supplement this pathway. All membrane-localized enzymes are coloured dark green in the image. First, dihydroxyacetone phosphate (or glycerone phosphate) from glycolysis is used by the cytosolic enzyme glycerol-3-phosphate dehydrogenase [NAD(+)] to synthesize sn-glycerol 3-phosphate. Second, the mitochondrial outer membrane enzyme glycerol-3-phosphate acyltransferase esterifies an acyl-group to the sn-1 position of sn-glycerol 3-phosphate to form 1-acyl-sn-glycerol 3-phosphate (lysophosphatidic acid or LPA). Third, the enzyme 1-acyl-sn-glycerol-3-phosphate acyltransferase converts LPA into phosphatidic acid (PA or 1,2-diacyl-sn-glycerol 3-phosphate) by esterifying an acyl-group to the sn-2 position of the glycerol backbone. PA is then transferred to the inner mitochondrial membrane to continue cardiolipin synthesis. Fourth, magnesium-dependent phosphatidate cytidylyltransferase catalyzes the conversion of PA into CDP-diacylglycerol. Fifth, CDP-diacylglycerol--glycerol-3-phosphate 3-phosphatidyltransferase synthesizes phosphatidylglycerophosphate (PGP). Sixth, phosphatidylglycerophosphatase and protein-tyrosine phosphatase dephosphorylates PGP to form phosphatidylglycerol (PG). Last, cardiolipin synthase catalyzes the synthesis of cardiolipin by transferring a phosphatidyl group from a second CDP-diacylglycerol to PG. It requires a divalent metal cation cofactor.

Proteins:
Glycerol-3-phosphate dehydrogenase [NAD(+)], cytoplasmic (GPD1, P21695); 1-Acyl-sn-glycerol-3-phosphate acyltransferase epsilon (AGPAT5, Q9NUQ2); Phosphatidate cytidylyltransferase 2 (CDS2, O95674); CDP-diacylglycerol--glycerol-3-phosphate 3-phosphatidyltransferase, mitochondrial (PGS1, Q32NB8); Phosphatidylglycerophosphatase and protein-tyrosine phosphatase 1 (PTPMT1, Q8WUK0); Cardiolipin synthase (CRLS1, Q9UJA2); Glycerol-3-phosphate acyltransferase

Genes in the diagram:
GPAM

Metabolites:
CDP-DG(14:0/18:0); Coenzyme A; Cytidine monophosphate; Cytidine triphosphate; Dihydroxyacetone phosphate; Eicosadienoyl-CoA; Glycerol 3-phosphate; Hydrogen Ion; LysoPA(22:5(4Z,7Z,10Z,13Z,16Z)/0:0); NAD; NADH; Osbondoyl-CoA; PA(22:5(4Z,7Z,10Z,13Z,16Z)/20:2(11Z,14Z)); PG(16:0/16:0); Phosphate; Pyrophosphate; Water

Reactions among these elements:
1. Dihydroxyacetone phosphate + NADH => Glycerol 3-phosphate + NAD; catalyst: Glycerol-3-phosphate dehydrogenase [NAD(+)], cytoplasmic (GPD1)
2. Osbondoyl-CoA + Glycerol 3-phosphate => Coenzyme A + LysoPA(22:5(4Z,7Z,10Z,13Z,16Z)/0:0); catalyst: Glycerol-3-phosphate acyltransferase (GPAM)

References:
PMID 16678169, PMID 21173190, PMID 22409430, PMID 18238778, PMID 16460752, PMID 24549054, PMID 7772607, PMID 14702039, PMID 17974005